# Valine, leucine and isoleucine biosynthesis - Photorhabdus laumondii subsp. laumondii DSPV002N
KEGG pathway plum00290
Organism: Photorhabdus laumondii subsp. laumondii DSPV002N (Prokaryotes > Bacteria > Enterobacteria > Photorhabdus)
Projected from a reference pathway through KEGG orthologs, so not all of it need apply to this organism.
Only part of this genome's gene assignments is listed here.
Class: Metabolism > Amino acid metabolism

Valine/isoleucine biosynthesis, pyruvate => valine / 2-oxobutanoate => isoleucine (module M00019, complete in this genome):
1. Pyruvate => (S)-2-Acetolactate. (S)-2-Acetolactate + CO2 <=> 2 Pyruvate (R00226, EC 2.2.1.6). Catalysed by acetolactate synthase I/II/III large subunit: A4R40_18205, A4R40_23240; acetolactate synthase I/III small subunit: ilvH (A4R40_18200); acetolactate synthase II small subunit: ilvM (A4R40_23235).
2. (S)-2-Acetolactate <=> 3-Hydroxy-3-methyl-2-oxobutanoic acid (R05071, EC 1.1.1.86). Catalysed by ketol-acid reductoisomerase: A4R40_23155.
3. 3-Hydroxy-3-methyl-2-oxobutanoic acid <=> (R)-2,3-Dihydroxy-3-methylbutanoate. (R)-2,3-Dihydroxy-3-methylbutanoate + NADP+ <=> 3-Hydroxy-3-methyl-2-oxobutanoic acid + NADPH + H+ (R04440, EC 1.1.1.86). Catalysed by ketol-acid reductoisomerase: A4R40_23155.
Alternative to steps 2-3: (S)-2-Acetolactate => (R)-2,3-Dihydroxy-3-methylbutanoate. (R)-2,3-Dihydroxy-3-methylbutanoate + NADP+ <=> (S)-2-Acetolactate + NADPH + H+ (R04439, EC 1.1.1.86). Catalysed by ketol-acid reductoisomerase: A4R40_23155.
4. (R)-2,3-Dihydroxy-3-methylbutanoate => 3-Methyl-2-oxobutanoic acid. (R)-2,3-Dihydroxy-3-methylbutanoate <=> 3-Methyl-2-oxobutanoic acid + H2O (R04441, EC 4.2.1.9). Catalysed by dihydroxy-acid dehydratase: A4R40_23225.
5. 3-Methyl-2-oxobutanoic acid => L-Valine. L-Valine + 2-Oxoglutarate <=> 3-Methyl-2-oxobutanoic acid + L-Glutamate (R01214, EC 2.6.1.42). Catalysed by branched-chain amino acid aminotransferase: A4R40_07235, A4R40_15195, A4R40_23230.
6. New starting compound: 2-Oxobutanoate => (S)-2-Aceto-2-hydroxybutanoate. Pyruvate + 2-Oxobutanoate <=> (S)-2-Aceto-2-hydroxybutanoate + CO2 (R08648, EC 2.2.1.6). Catalysed by acetolactate synthase I/II/III large subunit: A4R40_18205, A4R40_23240; acetolactate synthase I/III small subunit: ilvH; acetolactate synthase II small subunit: ilvM.
7. (S)-2-Aceto-2-hydroxybutanoate <=> (R)-3-Hydroxy-3-methyl-2-oxopentanoate (R05069, EC 1.1.1.86). Catalysed by ketol-acid reductoisomerase: A4R40_23155.
8. (R)-3-Hydroxy-3-methyl-2-oxopentanoate <=> (R)-2,3-Dihydroxy-3-methylpentanoate. (R)-2,3-Dihydroxy-3-methylpentanoate + NADP+ <=> (R)-3-Hydroxy-3-methyl-2-oxopentanoate + NADPH + H+ (R05068, EC 1.1.1.86). Catalysed by ketol-acid reductoisomerase: A4R40_23155.
9. (R)-2,3-Dihydroxy-3-methylpentanoate => (S)-3-Methyl-2-oxopentanoic acid. (R)-2,3-Dihydroxy-3-methylpentanoate <=> (S)-3-Methyl-2-oxopentanoic acid + H2O (R05070, EC 4.2.1.9). Catalysed by dihydroxy-acid dehydratase: A4R40_23225.
10. (S)-3-Methyl-2-oxopentanoic acid => L-Isoleucine. L-Isoleucine + 2-Oxoglutarate <=> (S)-3-Methyl-2-oxopentanoic acid + L-Glutamate (R02199, EC 2.6.1.42). Catalysed by branched-chain amino acid aminotransferase: A4R40_07235, A4R40_15195, A4R40_23230.

Leucine biosynthesis, 2-oxoisovalerate => 2-oxoisocaproate (module M00432, complete in this genome):
1. 3-Methyl-2-oxobutanoic acid + Acetyl-CoA => alpha-Isopropylmalate. alpha-Isopropylmalate + CoA <=> Acetyl-CoA + 3-Methyl-2-oxobutanoic acid + H2O (R01213, EC 2.3.3.13). Catalysed by 2-isopropylmalate synthase: A4R40_18240.
2. alpha-Isopropylmalate <=> (2R,3S)-3-Isopropylmalate. alpha-Isopropylmalate <=> 2-Isopropylmaleate + H2O (R03968, EC 4.2.1.33). Catalysed by 3-isopropylmalate/(R)-2-methylmalate dehydratase large subunit: A4R40_09360, A4R40_18250; 3-isopropylmalate/(R)-2-methylmalate dehydratase small subunit: A4R40_09365, leuD (A4R40_18255). Then: (2R,3S)-3-Isopropylmalate <=> 2-Isopropylmaleate + H2O (R04001, EC 4.2.1.33). Catalysed by 3-isopropylmalate/(R)-2-methylmalate dehydratase large subunit: A4R40_09360, A4R40_18250; 3-isopropylmalate/(R)-2-methylmalate dehydratase small subunit: A4R40_09365, leuD.
3. (2R,3S)-3-Isopropylmalate => 4-Methyl-2-oxopentanoate. (2R,3S)-3-Isopropylmalate + NAD+ <=> (2S)-2-Isopropyl-3-oxosuccinate + NADH + H+ (R04426, EC 1.1.1.85). Catalysed by 3-isopropylmalate dehydrogenase: A4R40_18245. Then: 4-Methyl-2-oxopentanoate + CO2 <=> (2S)-2-Isopropyl-3-oxosuccinate (R01652). Non-enzymatic.

Isoleucine biosynthesis, pyruvate => 2-oxobutanoate (module M00535, partly present):
1. Pyruvate => (R)-2-Methylmalate. Reaction R07399.
2. (R)-2-Methylmalate => 2-Methylmaleate. (R)-2-Methylmalate <=> 2-Methylmaleate + H2O (R03896, EC 4.2.1.35). Catalysed by 3-isopropylmalate/(R)-2-methylmalate dehydratase large subunit: A4R40_09360, A4R40_18250; 3-isopropylmalate/(R)-2-methylmalate dehydratase small subunit: A4R40_09365, leuD.
3. 2-Methylmaleate => D-erythro-3-Methylmalate. 2-Methylmaleate + H2O <=> D-erythro-3-Methylmalate (R03898, EC 4.2.1.35). Catalysed by 3-isopropylmalate/(R)-2-methylmalate dehydratase large subunit: A4R40_09360, A4R40_18250; 3-isopropylmalate/(R)-2-methylmalate dehydratase small subunit: A4R40_09365, leuD.
4. D-erythro-3-Methylmalate => 2-Oxobutanoate. 2-Oxobutanoate + CO2 + NADH + H+ <=> D-erythro-3-Methylmalate + NAD+ (R00994, EC 1.1.1.85). Catalysed by 3-isopropylmalate dehydrogenase: A4R40_18245.

Further reactions:
L-Threonine => 2-Oxobutanoate. L-Threonine <=> 2-Oxobutanoate + Ammonia (R00996, EC 4.3.1.19). Catalysed by threonine dehydratase: A4R40_23220.
3-Methyl-2-oxobutanoic acid <=> L-Valine. L-Valine + Pyruvate <=> 3-Methyl-2-oxobutanoic acid + L-Alanine (R01215, EC 2.6.1.66). Catalysed by valine--pyruvate aminotransferase: avtA (A4R40_01415); alanine-synthesizing transaminase: A4R40_15450.
L-Leucine <=> 4-Methyl-2-oxopentanoate. L-Leucine + 2-Oxoglutarate <=> 4-Methyl-2-oxopentanoate + L-Glutamate (R01090, EC 2.6.1.42). Catalysed by branched-chain amino acid aminotransferase: A4R40_07235, A4R40_15195, A4R40_23230.

Modules complete in this genome:
Valine/isoleucine biosynthesis, pyruvate => valine / 2-oxobutanoate => isoleucine (M00019)
Isoleucine biosynthesis, threonine => 2-oxobutanoate => isoleucine (M00570)
Leucine biosynthesis, 2-oxoisovalerate => 2-oxoisocaproate (M00432)
